One subsystem of AGORA2 Pseudoalteromonas arctica A 37 1 2, a genome-scale metabolic model of Pseudoalteromonas arctica A 37 1 2, version 2.01: 9 reactions and 12 genes.
Reactions are grouped by the subsystem they have in other AGORA2 strains.

- Acetoacetate + ATP + CoA -> Acetoacetyl-CoA + AMP + Diphosphate in the cytoplasm. Acetoacetyl Coenzyme A:Acetate Coa-Transferase (EC 6.2.1.16), encoded by unknown gene and (fadD [PARC_RS20720] or PARC_RS09695 or PARC_RS17830).
- ATP + CoA + Propionate -> ADP + phosphate + Propanoyl-CoA in the cytoplasm. Acetate Coenzyme A Ligase (ADP-Forming) (EC 6.2.1.13), encoded by acs [PARC_RS13440] and PARC_RS14275.
- H2O + Oxaloacetate + Propanoyl-CoA -> 2-methylcitrate(3-) + CoA + H+ in the cytoplasm. 2-Methylcitrate Synthase (EC 2.3.3.5), encoded by prpC [PARC_RS10335].
- 2-methylcitrate(3-) -> (Z)-but-2-ene-1,2,3-tricarboxylate + H2O in the cytoplasm. 2-methylcitrate dehydratase (EC 4.2.1.79), encoded by PARC_RS07545 or acnD [PARC_RS10330].
- (Z)-but-2-ene-1,2,3-tricarboxylate + H2O <-> (2S,3R)-3-hydroxybutane-1,2,3-tricarboxylate in the cytoplasm. 2-Methylisocitrate Dehydratase (EC 4.2.1.99), encoded by acnA [PARC_RS00780].
- (2S,3R)-3-hydroxybutane-1,2,3-tricarboxylate <-> Pyruvate + Succinate in the cytoplasm. methylisocitrate lyase (EC 4.1.3.30), encoded by prpB [PARC_RS10340].
- phosphate + Propanoyl-CoA -> CoA + Propanoyl phosphate in the cytoplasm. Phosphate acetyltransferase (EC 2.3.1.8), encoded by pta [PARC_RS10070].
- ADP + Propanoyl phosphate <-> ATP + Propionate in the cytoplasm. Propionate kinase (EC 2.7.2.1), encoded by PARC_RS10065.
- ATP + CoA + Propionate -> AMP + Propanoyl-CoA + Diphosphate in the cytoplasm. Acetyl Coenzyme A Synthase (Propionate) (EC 6.2.1.17), encoded by PARC_RS14275.

Subsystem: Propanoate metabolism